One subsystem of FNEB7-bin-2_model_KBase_model (celawson87/reverseEcology), a genome-scale metabolic model of an organism or community that the file does not name: 3 reactions and 2 genes.
The model file names no subsystems; reactions are grouped by the subsystem or pathway that their identifiers have in BiGG, VMH, KEGG or MetaCyc, so a group may be only a fragment of its pathway.

1. rxn07875, EC 1.2.1.-, 1.2.1.86
   H2O + NAD + Geranial <=> NADH + 2 H+ + Geranic acid  (cytosol_0)
   Genes: FNEB7-bin-2.genome.CDS.2288 or FNEB7-bin-2.genome.CDS.2289

2. rxn07876, EC 1.2.1.-
   H2O + NAD + (R)-(+)-Citronellal <=> NADH + 2 H+ + Citronellate  (cytosol_0)
   Genes: FNEB7-bin-2.genome.CDS.2289 or FNEB7-bin-2.genome.CDS.2288

3. rxn07885, EC 1.2.1.-
   H2O + NAD + (S)-(-)-Citronellal <=> NADH + 2 H+ + Citronellate  (cytosol_0)
   Genes: FNEB7-bin-2.genome.CDS.2289 or FNEB7-bin-2.genome.CDS.2288

Subsystem: Geraniol degradation